One subsystem of blankName (saracardoso/Metabolic_Models), a genome-scale metabolic model of Homo sapiens: 8 reactions and 40 genes.

1. MAR07598, EC 3.1.3.4
   2-acyl-1-alkyl-sn-glycero-3-phosphate + H2O -> 1-alkyl-2-acylglycerol + Pi  (cytosol)
   Genes: PLPP1 or LPIN2 or PLPPR2 or PLPPR4 or PLPPR3 or LPIN3 or LPIN1 or PLPP2 or PLPP5 or PLPP3 or PLPP4 Closed in the default model.

2. MAR07600, EC 2.7.8.2
   1-alkyl-2-acylglycerol + CDP-choline -> 1-radyl-2-acyl-sn-glycero-3-phosphocholine + CMP + H+  (cytosol)
   Genes: CHPT1 or CEPT1 Closed in the default model.

3. MAR07615, EC 3.1.1.4
   1-radyl-2-acyl-sn-glycero-3-phosphocholine + H2O -> 1-organyl-2-lyso-sn-glycero-3-phosphocholine + H+ + fatty acid pool  (cytosol)
   Genes: PLA2G10 or PLA2G3 or PLA2G4C or PLA2G4A or PLA2G2D or PLA2G12A or PLA2G5 or PLA2G12B or PLA2G2F or PLA2G4D or PLB1 or PLA2G4F or JMJD7-PLA2G4B or PLA2G1B or PLAAT3 or PLA2G6 or PLA2G2C or PLA2G4E or PLA2G2A or PLA2G2E or PLA2G4B Closed in the default model.

4. MAR07614, EC 2.3.1.23
   1-organyl-2-lyso-sn-glycero-3-phosphocholine + acyl-CoA pool -> 1-radyl-2-acyl-sn-glycero-3-phosphocholine + CoA  (cytosol)
   Genes: LPCAT2 or LPCAT3 or LPCAT1 or LPCAT4 Closed in the default model.

5. MAR07610, EC 2.7.8.2
   1-alkyl-2-acetyl-sn-glycerol + CDP-choline <-> 2-acetyl-1-alkyl-sn-glycero-3-phosphocholine + CMP + H+  (cytosol)
   Genes: CHPT1 or CEPT1

6. fatty acyl-CoA reduction
   2 H+ + 2 NADPH + acyl-CoA pool -> CoA + 2 NADP+ + Hydroxy Alkyl Chain  (peroxisome)
   Genes: FAR2 or FAR1

7. MAR07602, EC 2.3.1.23
   1-(1-alkenyl)-sn-glycero-3-phosphoethanolamine + acyl-CoA pool -> CoA + O-1-alk-1-enyl-2-acyl-sn-glycero-3-phosphoethanolamine  (cytosol)
   Genes: LPCAT2 or LPCAT3 or LPCAT1 or LPCAT4 Closed in the default model.

8. MAR07603, EC 3.1.1.4
   H2O + O-1-alk-1-enyl-2-acyl-sn-glycero-3-phosphoethanolamine -> 1-(1-alkenyl)-sn-glycero-3-phosphoethanolamine + H+ + fatty acid pool  (cytosol)
   Genes: PLA2G10 or PLA2G3 or PLA2G4C or PLA2G4A or PLA2G2D or PLA2G12A or PLA2G5 or PLA2G12B or PLA2G2F or PLA2G4D or PLB1 or PLA2G4F or JMJD7-PLA2G4B or PLA2G1B or PLAAT3 or PLA2G6 or PLA2G2C or PLA2G4E or PLA2G2A or PLA2G2E or PLA2G4B Closed in the default model.

Genes: PLPP1, LPIN2, PLPPR2, PLPPR4, PLPPR3, LPIN3, LPIN1, PLPP2, PLPP5, PLPP3, PLPP4, CHPT1, CEPT1, LPCAT2, LPCAT3, LPCAT1, LPCAT4, PLA2G10, PLA2G3, PLA2G4C, PLA2G4A, PLA2G2D, PLA2G12A, PLA2G5, PLA2G12B, PLA2G2F, PLA2G4D, PLB1, PLA2G4F, JMJD7-PLA2G4B, PLA2G1B, PLAAT3, PLA2G6, PLA2G2C, PLA2G4E, PLA2G2A, PLA2G2E, PLA2G4B, FAR2, FAR1

Subsystem: Ether lipid metabolism